A KEGG organism pathway
Organism: Lacticaseibacillus paracasei LC2W (Prokaryotes > Bacteria > Bacilli > Lacticaseibacillus)
Derived from the reference map by orthology, which does not show that the pathway is active here.

Reactions
- 1-Hydroxymethylnaphthalene => 1-Naphthaldehyde. 1-Hydroxymethylnaphthalene + NAD+ <=> 1-Naphthaldehyde + NADH + H+ (R06917, EC 1.1.1.1). Catalysed by acetaldehyde dehydrogenase / alcohol dehydrogenase: LC2W_0851.
- (2-Naphthyl)methanol => 2-Naphthaldehyde. (2-Naphthyl)methanol + NAD+ <=> 2-Naphthaldehyde + NADH + H+ (R06927, EC 1.1.1.1). Catalysed by acetaldehyde dehydrogenase / alcohol dehydrogenase: LC2W_0851.

Name of this pathway: Naphthalene degradation - Lacticaseibacillus paracasei LC2W
KEGG pathway lce00626
Class: Metabolism > Xenobiotics biodegradation and metabolism
